BiGGr 562_46723: Metabolite Repair
Organism: Escherichia coli (genome 562.46723)
8 reactions and 2 genes.
The model file names no subsystems; reactions are grouped by the subsystem or pathway that their identifiers have in BiGG, VMH, KEGG or MetaCyc, so a group may be only a fragment of its pathway.

1. NADPHX dehydratase
   ADP(3-) + (S)-NADPHX(4-) → adenosine 5'-monophosphate(2-) + hydron + NADPH(4-) + phosphate  (cytosol)
   Genes: LKOMKNJG_04890

2. NADPH hydratase
   H2O + NADPH(4-) → (R)-NADPHX(4-)  (cytosol)
   Genes: LKOMKNJG_02297

3. NADPHX epimerase
   (R)-NADPHX(4-) ⇌ (S)-NADPHX(4-)  (cytosol)
   Genes: LKOMKNJG_04890

4. NADPH hydratase
   H2O + NADPH(4-) → (S)-NADPHX(4-)  (cytosol)
   Genes: LKOMKNJG_02297

5. NADH hydratase
   H2O + NADH(2-) → (R)-NADHX(2-)  (cytosol)
   Genes: LKOMKNJG_02297

6. NADHX epimerase
   (S)-NADHX(2-) ⇌ (R)-NADHX(2-)  (cytosol)
   Genes: LKOMKNJG_04890

7. NADHX dehydratase
   ADP(3-) + (S)-NADHX(2-) → adenosine 5'-monophosphate(2-) + hydron + NADH(2-) + phosphate  (cytosol)
   Genes: LKOMKNJG_04890

8. NADH hydratase
   H2O + NADH(2-) → (S)-NADHX(2-)  (cytosol)
   Genes: LKOMKNJG_02297

Genes: LKOMKNJG_04890, LKOMKNJG_02297